One subsystem of 1302.83 (emmamglass/PATHGENN), a genome-scale metabolic model of Streptococcus gordonii: 6 reactions and 18 genes.
The model file names no subsystems; reactions are grouped by the subsystem or pathway that their identifiers have in BiGG, VMH, KEGG or MetaCyc, so a group may be only a fragment of its pathway.
The model names genes by KEGG entries, such as fer:FNB15_04195. These are probably homologs, not this organism's own genes.

1. ATP:selenate adenylyltransferase, EC 2.7.7.4
   Selenate + ATP <=> PPi + Adenylylselenate  (cytosol)
   Genes: fer:FNB15_04195 or gur:Gura_3828 or rbc:BN938_2741 or cfm:BJL90_12025 or bob:GN304_01215 or bsym:CIT39_26695 or fpla:A4U99_03100

2. O-phosphorylhomoserine phosphate-lyase (adding selenocysteine), EC 2.5.1.48
   O-Phosphorylhomoserine + Selenocysteine <=> Phosphate + Selenocystathionine  (cytosol)
   Genes: sgo:SGO_1636

3. Selenocystathionine L-homocysteine-lyase (deaminating), EC 4.4.1.8
   Selenocystathionine + H2O <=> NH3 + Pyruvate + Selenohomocysteine  (cytosol)
   Genes: sgo:SGO_1635 or fia:NA23_01565

4. 5-methyltetrahydropteroyltri-L-glutamate:L-selenohomocysteine Se-methyltransferase, EC 2.1.1.13, 2.1.1.14
   Selenohomocysteine + 5-Methyltetrahydropteroyltri-L-glutamate <=> Selenomethionine + Tetrahydropteroyltri-L-glutamate  (cytosol)
   Genes: sgo:SGO_0310 or sgo:SGO_0747 or daa:AKL17_2636

5. Hydrogen selenide:NADP+ oxidoreductase, EC 1.8.1.-, 1.8.1.9
   Selenite + 3 NADPH + 4 H+ <=> 3 H2O + 3 NADP + Selenide  (cytosol)
   Genes: sgo:SGO_0581 or tpr:Tpau_2496 or myn:MyAD_13165 or msal:DSM43276_02439 or pdq:CL55_00015450

6. methaneselenol:NADP+ oxidoreductase, EC 1.8.1.9
   Methylselenic acid + 2 NADPH + 3 H+ <=> Methaneselenol + 2 H2O + 2 NADP  (cytosol)
   Genes: sgo:SGO_0581 or tpr:Tpau_2496 or myn:MyAD_13165 or msal:DSM43276_02439 or pdq:CL55_00015450

Subsystem: Selenocompound metabolism